# Lysine biosynthesis - Listeria monocytogenes serotype 4b LL195
KEGG pathway lmog00300
Organism: Listeria monocytogenes serotype 4b LL195 (Prokaryotes > Bacteria > Bacilli > Listeria)
The steps and any description are KEGG's general ones. This genome's genes are matched to them by orthology.
Class: Metabolism > Amino acid metabolism

[Lysine biosynthesis, acetyl-DAP pathway, aspartate => lysine (module M00525, complete in this genome)]
1. L-Aspartate => 4-Phospho-L-aspartate. ATP + L-Aspartate <=> ADP + 4-Phospho-L-aspartate (R00480, EC 2.7.2.4). Catalysed by aspartate kinase: lysC (BN389_12530), dapG (BN389_14620), yclM (BN389_23390).
2. 4-Phospho-L-aspartate => L-Aspartate 4-semialdehyde. L-Aspartate 4-semialdehyde + Orthophosphate + NADP+ <=> 4-Phospho-L-aspartate + NADPH + H+ (R02291, EC 1.2.1.11). Catalysed by aspartate-semialdehyde dehydrogenase: asd (BN389_14630).
3. L-Aspartate 4-semialdehyde => (2S,4S)-4-Hydroxy-2,3,4,5-tetrahydrodipicolinate. L-Aspartate 4-semialdehyde + Pyruvate <=> (2S,4S)-4-Hydroxy-2,3,4,5-tetrahydrodipicolinate + H2O (R10147, EC 4.3.3.7). Catalysed by 4-hydroxy-tetrahydrodipicolinate synthase: dapA (BN389_14610).
4. (2S,4S)-4-Hydroxy-2,3,4,5-tetrahydrodipicolinate => 2,3,4,5-Tetrahydrodipicolinate. 2,3,4,5-Tetrahydrodipicolinate + NAD+ + H2O <=> (2S,4S)-4-Hydroxy-2,3,4,5-tetrahydrodipicolinate + NADH + H+ (R04198, EC 1.17.1.8). Catalysed by 4-hydroxy-tetrahydrodipicolinate reductase: dapB (BN389_19320). Alternatively: 2,3,4,5-Tetrahydrodipicolinate + NADP+ + H2O <=> (2S,4S)-4-Hydroxy-2,3,4,5-tetrahydrodipicolinate + NADPH + H+ (R04199, EC 1.17.1.8). Catalysed by 4-hydroxy-tetrahydrodipicolinate reductase: dapB.
5. 2,3,4,5-Tetrahydrodipicolinate => N-Acetyl-L-2-amino-6-oxopimelate. 2,3,4,5-Tetrahydrodipicolinate + Acetyl-CoA + H2O <=> N-Acetyl-L-2-amino-6-oxopimelate + CoA (R04364, EC 2.3.1.89). Catalysed by tetrahydrodipicolinate N-acetyltransferase: dapH (BN389_10420).
6. N-Acetyl-L-2-amino-6-oxopimelate => N6-Acetyl-LL-2,6-diaminoheptanedioate. N6-Acetyl-LL-2,6-diaminoheptanedioate + 2-Oxoglutarate <=> N-Acetyl-L-2-amino-6-oxopimelate + L-Glutamate (R04467, EC 2.6.1.-). Catalysed by aminotransferase: patA (BN389_10370).
7. N6-Acetyl-LL-2,6-diaminoheptanedioate <=> LL-2,6-Diaminoheptanedioate. N6-Acetyl-LL-2,6-diaminoheptanedioate + H2O <=> Acetate + LL-2,6-Diaminoheptanedioate (R02733, EC 3.5.1.47). Catalysed by N-acetyldiaminopimelate deacetylase: BN389_10430.
8. LL-2,6-Diaminoheptanedioate <=> meso-2,6-Diaminoheptanedioate (R02735, EC 5.1.1.7). Catalysed by diaminopimelate epimerase: dapF (BN389_20380).
9. meso-2,6-Diaminoheptanedioate => L-Lysine. meso-2,6-Diaminoheptanedioate <=> L-Lysine + CO2 (R00451, EC 4.1.1.20). Catalysed by diaminopimelate decarboxylase: lysA (BN389_19770).

[Lysine biosynthesis, succinyl-DAP pathway, aspartate => lysine (module M00016, partly present)]
1. L-Aspartate => 4-Phospho-L-aspartate. Reaction R00480 (lysC, dapG, yclM), as in step 1 of module M00525.
2. 4-Phospho-L-aspartate => L-Aspartate 4-semialdehyde. Reaction R02291 (asd), as in step 2 of module M00525.
3. L-Aspartate 4-semialdehyde => (2S,4S)-4-Hydroxy-2,3,4,5-tetrahydrodipicolinate. Reaction R10147 (dapA), as in step 3 of module M00525.
4. (2S,4S)-4-Hydroxy-2,3,4,5-tetrahydrodipicolinate => 2,3,4,5-Tetrahydrodipicolinate. Reaction R04198 (dapB), as in step 4 of module M00525. Alternatively: Reaction R04199 (dapB), as in step 4 of module M00525.
5. 2,3,4,5-Tetrahydrodipicolinate => N-Succinyl-2-L-amino-6-oxoheptanedioate. Reaction R04365. No gene is listed for this step.
6. N-Succinyl-2-L-amino-6-oxoheptanedioate <=> N-Succinyl-LL-2,6-diaminoheptanedioate. N-Succinyl-LL-2,6-diaminoheptanedioate + 2-Oxoglutarate <=> N-Succinyl-2-L-amino-6-oxoheptanedioate + L-Glutamate (R04475, EC 2.6.1.17). Catalysed by acetylornithine/N-succinyldiaminopimelate aminotransferase: argD (BN389_16130).
7. N-Succinyl-LL-2,6-diaminoheptanedioate => LL-2,6-Diaminoheptanedioate. N-Succinyl-LL-2,6-diaminoheptanedioate + H2O <=> Succinate + LL-2,6-Diaminoheptanedioate (R02734, EC 3.5.1.18). Catalysed by succinyl-diaminopimelate desuccinylase: dapE (BN389_02870), ytjP (BN389_16430).
8. LL-2,6-Diaminoheptanedioate <=> meso-2,6-Diaminoheptanedioate. Reaction R02735 (dapF), as in step 8 of module M00525.
9. meso-2,6-Diaminoheptanedioate => L-Lysine. Reaction R00451 (lysA), as in step 9 of module M00525.

[Further reactions]
- meso-2,6-Diaminoheptanedioate => UDP-N-acetylmuramoyl-L-alanyl-gamma-D-glutamyl-meso-2,6-diaminopimelate. ATP + UDP-N-acetylmuramoyl-L-alanyl-D-glutamate + meso-2,6-Diaminoheptanedioate <=> ADP + Orthophosphate + UDP-N-acetylmuramoyl-L-alanyl-gamma-D-glutamyl-meso-2,6-diaminopimelate (R02788, EC 6.3.2.13). Catalysed by UDP-N-acetylmuramoyl-L-alanyl-D-glutamate--2,6-diaminopimelate ligase: murE (BN389_20660).
- UDP-N-acetylmuramoyl-L-alanyl-gamma-D-glutamyl-meso-2,6-diaminopimelate => UDP-N-acetylmuramoyl-L-alanyl-D-glutamyl-6-carboxy-L-lysyl-D-alanyl-D-alanine. ATP + UDP-N-acetylmuramoyl-L-alanyl-gamma-D-glutamyl-meso-2,6-diaminopimelate + D-Alanyl-D-alanine <=> ADP + Orthophosphate + UDP-N-acetylmuramoyl-L-alanyl-D-glutamyl-6-carboxy-L-lysyl-D-alanyl-D-alanine (R04617, EC 6.3.2.10). Catalysed by UDP-N-acetylmuramoyl-tripeptide--D-alanyl-D-alanine ligase: murF (BN389_08840).
- L-Homoserine <=> L-Aspartate 4-semialdehyde. L-Homoserine + NAD+ <=> L-Aspartate 4-semialdehyde + NADH + H+ (R01773, EC 1.1.1.3). Catalysed by homoserine dehydrogenase: hom (BN389_25090).
- L-Homoserine <=> L-Aspartate 4-semialdehyde. L-Homoserine + NADP+ <=> L-Aspartate 4-semialdehyde + NADPH + H+ (R01775, EC 1.1.1.3). Catalysed by homoserine dehydrogenase: hom.

[Modules complete in this genome]
- Lysine biosynthesis, acetyl-DAP pathway, aspartate => lysine (M00525)
